One subsystem of Path2Models BMID000000141595, a genome-scale metabolic model of Nitratifractor salsuginis (strain DSM 16511 / JCM 12458 / E9I37-1): 50 reactions and 54 genes.
The model assigns no subsystems; reactions are grouped by the KEGG pathway of their KEGG reaction, so a group may be only a fragment of its pathway. Arrows are two-way because the pipeline did not curate directions.

1. ATP:UMP phosphotransferase, EC 2.7.4.14, 2.7.4.22, 2.7.4.25, 2.7.4.4
   UDP + ADP ⇌ ATP + UMP(2-)  (intracellular)
   Genes: Nitsa_0860 or MetaCyc_GHWN_885_MONOMER

2. UMP:diphosphate phospho-alpha-D-ribosyltransferase, EC 2.4.2.9
   uracil + 5-phosphoribosyl diphosphate ⇌ diphosphate(3-) + UMP(2-)  (intracellular)
   Genes: Nitsa_0907 or MetaCyc_GHWN_932_MONOMER

3. Orotidine-5'-phosphate:diphosphate phospho-alpha-D-ribosyl-transferase, EC 2.4.2.10
   orotate + 5-phosphoribosyl diphosphate ⇌ diphosphate(3-) + orotidine 5'-phosphate(3-)  (intracellular)
   Genes: Nitsa_2109 or MetaCyc_GHWN_2162_MONOMER

4. orotidine-5'-phosphate carboxy-lyase (UMP-forming), EC 4.1.1.23
   H(+) + orotidine 5'-phosphate(3-) ⇌ CO(2) + UMP(2-)  (intracellular)
   Genes: Nitsa_1889 or MetaCyc_GHWN_1929_MONOMER

5. Uridine 5'-monophosphate phosphohydrolase, EC 3.1.3.1, 3.1.3.2, 3.1.3.25, 3.1.3.31, 3.1.3.5, 3.1.4.16
   H2O + UMP(2-) ⇌ uridine + phosphate  (intracellular)
   Genes: Nitsa_0530 or Nitsa_1015

6. GTP:uridine 5'-phosphotransferase, EC 2.7.1.48
   H(+) + uridine + GTP ⇌ H(+) + GDP(2-) + UMP(2-)  (intracellular)

7. GTP:cytidine 5'-phosphotransferase, EC 2.7.1.-, 2.7.1.48
   H(+) + cytidine + GTP ⇌ H(+) + GDP(2-) + CMP  (intracellular)

8. Uridine triphosphate pyrophosphohydrolase, EC 3.1.3.31, 3.1.4.1, 3.6.1.19, 3.6.1.23, 3.6.1.8, 3.6.1.9
   H(+) + diphosphate(3-) + UMP(2-) ⇌ UTP (3-) + H2O  (intracellular)
   Genes: Nitsa_1950

9. UTP:RNA uridylyltransferase, EC 2.7.7.48, 2.7.7.52, 2.7.7.6
   diphosphate(3-) + A 3'-phosphopolynucleotide ⇌ UTP (3-) + A 3'-phosphopolynucleotide  (intracellular)
   Genes: Nitsa_0123 or Nitsa_0861 or Nitsa_1963 or Nitsa_1964

10. polyribonucleotide:phosphate uridylyltransferase, EC 2.7.7.8
   UDP + A 3'-phosphopolynucleotide ⇌ A 3'-phosphopolynucleotide + phosphate  (intracellular)
   Genes: Nitsa_0460

11. CTP:RNA cytidylyltransferase (DNA-directed), EC 2.7.7.48, 2.7.7.6
   A 3'-phosphopolynucleotide + CTP(3-) ⇌ diphosphate(3-) + A 3'-phosphopolynucleotide  (intracellular)
   Genes: Nitsa_0123 or Nitsa_0861 or Nitsa_1963 or Nitsa_1964

12. polyribonucleotide:phosphate cytidylyltransferase, EC 2.7.7.8
   CDP + A 3'-phosphopolynucleotide ⇌ A 3'-phosphopolynucleotide + phosphate  (intracellular)
   Genes: Nitsa_0460

13. Deoxycytidine triphosphate:DNA deoxynucleotidyltransferase (DNA-directed), EC 2.7.7.7
   diphosphate(3-) + DNA ⇌ dCTP(3-) + DNA  (intracellular)
   Genes: Nitsa_0002 or Nitsa_0152 or Nitsa_0264 or Nitsa_0354 or Nitsa_0376 or Nitsa_0640 or Nitsa_1386

14. ATP:dCDP phosphotransferase, EC 2.7.4.6
   H(+) + ATP + dCDP ⇌ dCTP(3-) + ADP  (intracellular)
   Genes: Nitsa_0300 or MetaCyc_GHWN_314_MONOMER

15. dCTP aminohydrolase, EC 3.5.4.13, 3.5.4.14
   H(+) + H2O + dCTP(3-) ⇌ NH4(+) + dUTP(3-)  (intracellular)
   Genes: Nitsa_2002 or MetaCyc_GHWN_2048_MONOMER

16. ATP:dUDP phosphotransferase, EC 2.7.4.6
   H(+) + ATP + dUDP ⇌ dUTP(3-) + ADP  (intracellular)
   Genes: Nitsa_0300

17. dUTP nucleotidohydrolase, EC 3.6.1.19, 3.6.1.23
   H2O + dUTP(3-) ⇌ H(+) + diphosphate(3-) + dUMP  (intracellular)
   Genes: Nitsa_1950 or MetaCyc_GHWN_1372_MONOMER

18. 5,10-methylenetetrahydrofolate,NADPH:dUMP C-methyltransferase, EC 2.1.1.148
   H(+) + (6R)-5,10-methylenetetrahydrofolate + dUMP + NADPH ⇌ dTMP + NADP(+) + (6S)-5,6,7,8-tetrahydrofolate  (intracellular)
   Genes: Nitsa_2118 or MetaCyc_GHWN_2171_MONOMER

19. ATP:dTMP phosphotransferase, EC 2.7.4.12, 2.7.4.9
   dTDP + ADP ⇌ dTMP + ATP  (intracellular)
   Genes: Nitsa_0949 or MetaCyc_GHWN_976_MONOMER

20. Thymidylate 5'-phosphohydrolase, EC 3.1.3.35, 3.1.3.5
   H2O + dTMP ⇌ thymidine + phosphate  (intracellular)
   Genes: Nitsa_0530 or Nitsa_1015

21. ATP:thymidine 5'-phosphotransferase, EC 2.7.1.21
   H(+) + dTMP + ADP ⇌ ATP + thymidine  (intracellular)

22. thymidine:phosphate deoxy-alpha-D-ribosyltransferase, EC 2.4.2.2, 2.4.2.4
   thymidine + phosphate ⇌ thymine + 2-deoxy-alpha-D-ribose 1-phosphate(2-)  (intracellular)

23. 5,10-Methylenetetrahydrofolate:dUMP C-methyltransferase, EC 2.1.1.45
   (6R)-5,10-methylenetetrahydrofolate + dUMP ⇌ dTMP + dihydrofolate(2-)  (intracellular)

24. NADPH:oxidized-thioredoxin oxidoreductase, EC 1.6.4.5, 1.8.1.9
   H(+) + thioredoxin disulfide + NADPH ⇌ thioredoxin + NADP(+)  (intracellular)
   Genes: Nitsa_0665 or Nitsa_2120 or MetaCyc_GHWN_686_MONOMER

25. 2'-Deoxyuridine 5'-diphosphate:oxidized-thioredoxin 2'-oxidoreductase, EC 1.17.4.1
   thioredoxin + UDP ⇌ thioredoxin disulfide + H2O + dUDP  (intracellular)
   Genes: Nitsa_0068 or Nitsa_1364 or Nitsa_1370 or MetaCyc_GHWN_73_MONOMER or MetaCyc_GHWN_1395_MONOMER

26. ATP:dUMP phosphotransferase, EC 2.7.4.14, 2.7.4.22, 2.7.4.25, 2.7.4.4, 2.7.4.9, 2.7.4.-
   dUDP + ADP ⇌ dUMP + ATP  (intracellular)
   Genes: Nitsa_0949

27. 2'-Deoxycytidine diphosphate:oxidized-thioredoxin 2'-oxidoreductase, EC 1.17.4.1
   thioredoxin + CDP ⇌ thioredoxin disulfide + H2O + dCDP  (intracellular)
   Genes: Nitsa_0068 or Nitsa_1364 or Nitsa_1370

28. deoxythymidine triphosphate:DNA deoxynucleotidyltransferase (DNA-directed), EC 2.7.7.7
   diphosphate(3-) + DNA ⇌ dTTP(3-) + DNA  (intracellular)
   Genes: Nitsa_0002 or Nitsa_0152 or Nitsa_0264 or Nitsa_0354 or Nitsa_0376 or Nitsa_0640 or Nitsa_1386

29. ATP:dTDP phosphotransferase, EC 2.7.4.6
   H(+) + dTDP + ATP ⇌ dTTP(3-) + ADP  (intracellular)
   Genes: Nitsa_0300 or MetaCyc_GHWN_314_MONOMER

30. CTP aminohydrolase, EC 3.5.4.13
   H(+) + H2O + CTP(3-) ⇌ UTP (3-) + NH4(+)  (intracellular)
   Genes: Nitsa_2002

31. UTP:ammonia ligase (ADP-forming), EC 6.3.4.2
   2 H(+) + CTP(3-) + ADP + phosphate ⇌ UTP (3-) + NH4(+) + ATP  (intracellular)
   Genes: Nitsa_0003

32. Cytosine aminohydrolase, EC 3.5.4.1
   H(+) + H2O + cytosine ⇌ NH4(+) + uracil  (intracellular)

33. Cytidine aminohydrolase, EC 3.5.4.5
   H(+) + H2O + cytidine ⇌ NH4(+) + uridine  (intracellular)

34. Uridine:phosphate alpha-D-ribosyltransferase, EC 2.4.2.2, 2.4.2.3
   uridine + phosphate ⇌ uracil + alpha-D-ribose 1-phosphate(2-)  (intracellular)

35. uracil hydro-lyase (adding D-ribose 5-phosphate;pseudouridine-5'-phosphate-forming), EC 3.2.-.-, 4.2.1.70
   H2O + pseudouridine 5'-phosphate(2-) ⇌ uracil + D-ribose 5-phosphate  (intracellular)
   Genes: MetaCyc_GHWN_1405_MONOMER

36. ATP:uridine 5'-phosphotransferase, EC 2.7.1.48
   H(+) + ADP + UMP(2-) ⇌ uridine + ATP  (intracellular)

37. ATP:UDP phosphotransferase, EC 2.7.4.6
   H(+) + UDP + ATP ⇌ UTP (3-) + ADP  (intracellular)
   Genes: Nitsa_0300 or MetaCyc_GHWN_314_MONOMER

38. UTP:L-glutamine amido-ligase (ADP-forming), EC 6.3.4.2
   2 H(+) + CTP(3-) + ADP + L-glutamate + phosphate ⇌ UTP (3-) + H2O + ATP + L-glutamine zwitterion  (intracellular)
   Genes: Nitsa_0003 or MetaCyc_GHWN_3_MONOMER

39. hydrogen-carbonate:L-glutamine amido-ligase (ADP-forming, carbamate-phosphorylating), EC 6.3.5.5
   H2O + 2 ATP + L-glutamine zwitterion + bicarbonate ⇌ 2 H(+) + carbamoyl phosphate(2-) + 2 ADP + L-glutamate + phosphate  (intracellular)
   Genes: Nitsa_1222 or Nitsa_1536 or Nitsa_1943 or MetaCyc_GHWN_1253_MONOMER or MetaCyc_GHWN_1984_MONOMER

40. carbamoyl-phosphate:L-aspartate carbamoyltransferase, EC 2.1.3.2
   H(+) + N-carbamoyl-L-aspartate(2-) + phosphate ⇌ carbamoyl phosphate(2-) + L-aspartate(1-)  (intracellular)
   Genes: Nitsa_0283 or MetaCyc_GHWN_297_MONOMER

41. (S)-dihydroorotate:fumarate oxidoreductase, EC 1.3.98.1
   orotate + succinate(2-) ⇌ (S)-dihydroorotate + fumarate(2-)  (intracellular)
   Genes: Nitsa_1445 or MetaCyc_GHWN_1476_MONOMER

42. (S)-dihydroorotate amidohydrolase, EC 3.5.2.3
   H2O + (S)-dihydroorotate ⇌ H(+) + N-carbamoyl-L-aspartate(2-)  (intracellular)
   Genes: Nitsa_0155 or MetaCyc_GHWN_168_MONOMER

43. (S)-dihydroorotate:quinone oxidoreductase, EC 1.3.5.2
   orotate + a quinol ⇌ a quinone + (S)-dihydroorotate  (intracellular)
   Genes: Nitsa_1445

44. (S)-dihydroorotate:NAD+ oxidoreductase, EC 1.3.1.14, 1.3.3.2, 1.3.99.11
   H(+) + NADH(2-) + orotate ⇌ (S)-dihydroorotate + NAD(+)  (intracellular)
   Genes: Nitsa_1445

45. ATP:CDP phosphotransferase, EC 2.7.4.3, 2.7.4.6
   H(+) + CDP + ATP ⇌ CTP(3-) + ADP  (intracellular)
   Genes: Nitsa_0300 or MetaCyc_GHWN_314_MONOMER

46. Cytidine-5'-monophosphate phosphohydrolase, EC 3.1.3.1, 3.1.3.2, 3.1.3.5
   H2O + CMP ⇌ cytidine + phosphate  (intracellular)
   Genes: Nitsa_0530 or Nitsa_1015

47. ATP:cytidine 5'-phosphotransferase, EC 2.7.1.-, 2.7.1.48, 2.7.1.76
   H(+) + CMP + ADP ⇌ ATP + cytidine  (intracellular)

48. 2'-Deoxycytidine 5'-monophosphate phosphohydrolase, EC 3.1.3.-, 3.1.3.5
   H2O + dCMP(2-) ⇌ 2'-deoxycytidine + phosphate  (intracellular)
   Genes: Nitsa_0530 or Nitsa_1015

49. ATP:pseudouridine 5'-phosphotransferase, EC 2.7.1.83
   H(+) + pseudouridine 5'-phosphate(2-) + ADP ⇌ ATP + pseudouridine  (intracellular)

50. ATP:CMP phosphotransferase, EC 2.7.4.14, 2.7.4.25, 2.7.4.3
   CDP + ADP ⇌ ATP + CMP  (intracellular)

Subsystem: Pyrimidine metabolism